Thiamine metabolism in Lactococcus garvieae LG9
Subsystem of AGORA2 Lactococcus garvieae LG9, a genome-scale metabolic model of Lactococcus garvieae LG9, version 2.01. It holds 5 reactions and 10 genes.
Reactions are grouped by the subsystem they have in other AGORA2 strains.

1. tRNA uracil 4-sulfurtransferase (THII)
   Adenylyl-[ThiS protein] + S-sulfanylcysteine-[IscS protein] + NADPH <=> AMP + HS-[IscS protein] + NADP+ + Thiocarboxy-[ThiS protein]  (cytoplasm)
   Genes: 1091039.4.40_20.peg

2. thiazole phosphate synthesis (THZPSN)
   ATP + L-cysteine + 1-deoxy-D-xylulose 5-phosphate + L-tyrosine => 4-Hydroxy-benzyl alcohol + 4-Methyl-5-(2-phosphoethyl)-thiazole + L-alanine + AMP + CO2 + H2O + H+ + Diphosphate  (cytoplasm)
   Genes: unknown genes and (I6G86_RS04095 [WP_014025317.1] or WP_004259200.1 or KS5_RS0102170 or I6G86_RS04100 [WP_023889778.1]) and unknown genes

3. Thiamin Pyrophosphokinase (Ec 2.7.6.2) (TMDPK)
   ATP + Thiamin => AMP + H+ + Thiamine diphosphate  (cytoplasm)
   Genes: KS5_RS0109820

4. thiaminase (TMN), EC 3.5.99.2
   H2O + Thiamin => 4-Amino-5-hydroxymethyl-2-methylpyrimidine + 4-Methyl-5-(2-hydroxyethyl)-thiazole + H+  (cytoplasm)
   Genes: nagB [WP_004256319.1] or KS5_RS0109025

5. thiamine-phosphate kinase (TMPK), EC 2.7.4.16
   ATP + Thiamin monophosphate => ADP + Thiamine diphosphate  (cytoplasm)
   Genes: WP_019299722.1 or KS5_RS0102960